Organism: Rattus norvegicus
Category: Metabolic

## Description
A triglyceride (TG, triacylglycerol, TAG, or triacylglyceride) is an ester derived from glycerol and three fatty acids. Triglycerides are the main constituents of body fat in humans and other animals, as well as vegetable fat. They are also present in the blood to enable the bidirectional transference of adipose fat and blood glucose from the liver, and are a major component of human skin oils (Wikipedia). De novo biosynthesis of triglycerides is also known as the phosphatidic acid pathway, and it is mainly associated with the liver and adipose tissue. All membrane-localized enzymes are coloured dark green in the image. First, dihydroxyacetone phosphate (or glycerone phosphate) from glycolysis is used by the cytosolic enzyme glycerol-3-phosphate dehydrogenase [NAD(+)] to synthesize sn-glycerol 3-phosphate. Second, the mitochondrial outer membrane enzyme glycerol-3-phosphate acyltransferase esterifies an acyl-group to the sn-1 position of sn-glycerol 3-phosphate to form 1-acyl-sn-glycerol 3-phosphate (lysophosphatidic acid or LPA). The next three steps are localized to the endoplasmic reticulum membrane. The enzyme 1-acyl-sn-glycerol-3-phosphate acyltransferase converts LPA into phosphatidic acid (1,2-diacyl-sn-glycerol 3-phosphate) by esterifying an acyl-group to the sn-2 position of the glycerol backbone. Next, magnesium-dependent phosphatidate phosphatase catalyzes the conversion of phosphatidic acid into diacylglycerol. Last, the enzyme diacylglycerol O-acyltransferase synthesizes triacylglycerol from diacylglycerol and a fatty acyl-CoA.

## Reactions
1. NADH + Dihydroxyacetone phosphate + Hydrogen Ion => NAD + Glycerol 3-phosphate; catalysed by Glycerol-3-phosphate dehydrogenase [NAD(+)], cytoplasmic (Gpd1l)
2. Isoeicosanoyl-CoA + Glycerol 3-phosphate => Coenzyme A + LPA(i-20:0/0:0); catalysed by Glycerol-3-phosphate acyltransferase 2, mitochondrial (Gpat2)
3. Transport: LPA(i-20:0/0:0) [Mitochondrial Outer Membrane] => LPA(i-20:0/0:0) [Endoplasmic Reticulum Membrane]
4. LPA(i-20:0/0:0) + Tridecanoyl-CoA => Coenzyme A + PA(i-20:0/13:0); catalysed by 1-acylglycerol-3-phosphate O-acyltransferase 1
5. Water + PA(i-20:0/13:0) => DG(i-20:0/13:0/0:0) + Phosphate; catalysed by Lipin 2
6. DG(i-20:0/13:0/0:0) + Tridecanoyl-CoA => Coenzyme A + TG(i-20:0/13:0/13:0); catalysed by Diacylglycerol O-acyltransferase (Dgat1)

## Linked pathways
Glycolysis via Dihydroxyacetone phosphate

## Proteins
Glycerol-3-phosphate dehydrogenase [NAD(+)] (Gpd1l, D3ZAP9); Glycerol-3-phosphate acyltransferase 2, mitochondrial (Gpat2, D3ZI76); 1-acylglycerol-3-phosphate O-acyltransferase 1; Lipin 2; Diacylglycerol O-acyltransferase 1 (Dgat1, Q9ERM3)

## Metabolites
Coenzyme A; DG(i-20:0/13:0/0:0); Dihydroxyacetone phosphate; Glycerol 3-phosphate; Hydrogen Ion; Isoeicosanoyl-CoA; LPA(i-20:0/0:0); NAD; NADH; PA(i-20:0/13:0); Phosphate; TG(i-20:0/13:0/13:0); Tridecanoyl-CoA; Water

Pathway: De Novo Triacylglycerol Biosynthesis TG(i-20:0/13:0/13:0) (SMP0107324, PW108365)